AGORA2 Escherichia coli O157 H7 str TW14359: genome-scale metabolic model of Escherichia coli O157 H7 str TW14359 (version 2.01)
AGORA2 reconstructs the metabolism of human-associated microbes: drafts from KBase/ModelSEED refined with the DEMETER pipeline (Heinken et al. 2023, PMID 36658342).

The model has 3158 reactions, 2588 metabolites and 895 genes. Metabolites by compartment: cytosol 1486, extracellular space 551, periplasm 551.

Subsystems (reactions, genes):
- Transport, periplasmatic: 1137, 0
- Exchange/demand reaction: 573, 105
- Glycerophospholipid metabolism: 190, 31
- Drug metabolism: 184, 5
- Fatty acid synthesis: 126, 10
- Nucleotide interconversion: 77, 47
- Arginine and proline metabolism: 36, 36
- Cell wall biosynthesis: 36, 22
- Reactions with no subsystem: 36, 14
- Glycolysis/gluconeogenesis: 33, 42
- Lipopolysaccharide biosynthesis: 30, 22
- Valine, leucine, and isoleucine metabolism: 29, 28
- Ubiquinone and other terpenoid-quinone biosynthesis: 27, 17
- Phenylalanine metabolism: 25, 24
- Pentose phosphate pathway: 25, 19
- Folate metabolism: 24, 19
- Citric acid cycle: 23, 31
- Pyruvate metabolism: 23, 31
- Pyrimidine synthesis: 23, 17
- Methionine and cysteine metabolism: 20, 21
- Vitamin B12 metabolism: 20, 13
- Starch and sucrose metabolism: 20, 14
- Glycine, serine, alanine, and threonine metabolism: 20, 23
- Fructose and mannose metabolism: 19, 22
- Peptide metabolism: 18, 9
- NAD metabolism: 18, 16
- Biotin metabolism: 17, 9
- Terpenoid backbone biosynthesis: 16, 9
- Lysine metabolism: 15, 12
- Vitamin B6 metabolism: 14, 15
- Purine catabolism: 14, 15
- Pentose and glucuronate interconversions: 14, 14
- Thiamine metabolism: 14, 14
- Vitamin B2 metabolism: 14, 13
- Glutamate metabolism: 13, 15
- Aminosugar metabolism: 13, 13
- Purine synthesis: 13, 11
- Histidine metabolism: 13, 10
- Glyoxylate and dicarboxylate metabolism: 13, 20
- CoA synthesis: 12, 11
- Pyrimidine catabolism: 12, 7
- Propanoate metabolism: 11, 12
- Tryptophan metabolism: 11, 12
- Fatty acid oxidation: 10, 10
- Alanine and aspartate metabolism: 10, 12
- Heme synthesis: 9, 8
- Butanoate metabolism: 8, 7
- Glutathione metabolism: 8, 14
- Galactose metabolism: 8, 9
- Urea cycle: 7, 10
- Sulfur metabolism: 7, 9
- Ascorbate and aldarate metabolism: 6, 4
- Nitrogen metabolism: 6, 3
- Tyrosine metabolism: 5, 6
- Unassigned: 5, 3
- Nucleotide salvage pathway: 4, 4
- Others: 4, 4
- Cholesterol metabolism: 4, 3
- Bile acid metabolism: 3, 0
- Tetrahydrobiopterin metabolism: 3, 2
- Plant polysaccharide degradation: 3, 1
- Inositol phosphate metabolism: 3, 1
- ROS detoxification: 3, 8
- Aminobenzoate degradation: 2, 2
- Beta-alanine metabolism: 2, 2
- Biosynthesis of siderophore group nonribosomal peptides: 2, 2
- Nucleotide sugar metabolism: 2, 2
- tRNA Charging: 2, 2
- Carbon fixation pathways in prokaryotes: 1, 2
- Benzoate degradation: 1, 0
- Transport, extracellular: 1, 0
- C5-branched dibasic acid metabolism: 1, 0
- Heparan sulfate degradation: 1, 2
- Miscellaneous: 1, 2
- Squalene and cholesterol synthesis: 1, 1
- Oxidative phosphorylation: 1, 1
- Lipoate metabolism: 1, 1
- Selenoamino acid metabolism: 1, 1
- Naphthalene degradation: 1, 1